One subsystem of AGORA2 Enterococcus faecalis T4, a genome-scale metabolic model of Enterococcus faecalis T4, version 2.01: 109 reactions and 6 genes.

reaction | equation | compartment | EC | gene rule | PMID
2-methylpropionyl-ACPmalonyl-[acyl-carrier-protein] C-acyltransferase (decarboxylating) | 2-methylpropionyl-ACP,isobutyryl-ACP + H+ + Malonyl-[acyl-carrier protein] -> 4-methyl-3-oxo-pentanoyl-ACP + acyl carrier protein + CO2 | cytosol | 2.3.1.41 | (WUA_RS15890 or WUA_RS04910) and WUA_RS15915 | -
4-methyl-3-oxo-pentanoyl-ACPNADP+ oxidoreductase | 4-methyl-3-oxo-pentanoyl-ACP + H+ + NADPH <-> 4-methyl-3-hydroxy-pentanoyl-ACP + NADP+ | cytosol | 1.1.1.100 | WUA_RS15895 | -
3-methylbutanoyl-ACPmalonyl-[acyl-carrier-protein] C-acyltransferase (decarboxylating) | 3-methylbutanoyl-ACP,isovaleryl-ACP + H+ + Malonyl-[acyl-carrier protein] -> 5-methyl-3-oxo-hexanoyl-ACP + acyl carrier protein + CO2 | cytosol | 2.3.1.41 | (WUA_RS15890 or WUA_RS04910) and WUA_RS15915 | -
5-methyl-3-oxo-hexanoyl-ACPNADP+ oxidoreductase | 5-methyl-3-oxo-hexanoyl-ACP + H+ + NADPH <-> 5-methyl-3-hydroxy-hexanoyl-ACP + NADP+ | cytosol | 1.1.1.100 | WUA_RS15895 | -
5-methyl-3-hydroxy-hexanoyl-ACP hydro-lyase | 5-methyl-3-hydroxy-hexanoyl-ACP -> 5-methyl-trans-hex-2-enoyl-ACP + H2O | cytosol | 4.2.1.59 | - | -
5-methyl-trans-hex-2-enoyl-ACPNAD+ oxidoreductase (A-specific) | 5-methyl-trans-hex-2-enoyl-ACP + H+ + NADH -> 5-methyl-hexanoyl-ACP + NAD+ | cytosol | 1.3.1.9 | WUA_RS04905 | -
5-methyl-hexanoyl-ACPmalonyl-[acyl-carrier-protein] C-acyltransferase (decarboxylating) | 5-methyl-hexanoyl-ACP + H+ + Malonyl-[acyl-carrier protein] -> 7-methyl-3-oxo-octanoyl-ACP + acyl carrier protein + CO2 | cytosol | 2.3.1.41 | WUA_RS15915 and (WUA_RS04910 or WUA_RS15890) | -
7-methyl-3-oxo-octanoyl-ACPNADP+ oxidoreductase | 7-methyl-3-oxo-octanoyl-ACP + H+ + NADPH <-> 7-methyl-3-hydroxy-octanoyl-ACP + NADP+ | cytosol | 1.1.1.100 | WUA_RS15895 | -
7-methyl-3-hydroxy-octanoyl-ACP hydro-lyase | 7-methyl-3-hydroxy-octanoyl-ACP -> 7-methyl-trans-oct-2-enoyl-ACP + H2O | cytosol | 4.2.1.59 | - | -
7-methyl-trans-oct-2-enoyl-ACPNAD+ oxidoreductase (A-specific) | 7-methyl-trans-oct-2-enoyl-ACP + H+ + NADH -> 7-methyl-octanoyl-ACP + NAD+ | cytosol | 1.3.1.9 | WUA_RS04905 | -
7-methyl-octanoyl-ACPmalonyl-[acyl-carrier-protein] C-acyltransferase (decarboxylating) | 7-methyl-octanoyl-ACP + H+ + Malonyl-[acyl-carrier protein] -> 9-methyl-3-oxo-decanoyl-ACP + acyl carrier protein + CO2 | cytosol | 2.3.1.41 | WUA_RS15915 and (WUA_RS04910 or WUA_RS15890) | -
9-methyl-3-oxo-decanoyl-ACPNADP+ oxidoreductase | 9-methyl-3-oxo-decanoyl-ACP + H+ + NADPH <-> 9-methyl-3-hydroxy-decanoyl-ACP + NADP+ | cytosol | 1.1.1.100 | WUA_RS15895 | -
9-methyl-3-hydroxy-decanoyl-ACP hydro-lyase | 9-methyl-3-hydroxy-decanoyl-ACP -> 9-methyl-trans-dec-2-enoyl-ACP + H2O | cytosol | 4.2.1.59 | - | -
9-methyl-trans-dec-2-enoyl-ACPNAD+ oxidoreductase (A-specific) | 9-methyl-trans-dec-2-enoyl-ACP + H+ + NADH -> 9-methyl-decanoyl-ACP + NAD+ | cytosol | 1.3.1.9 | WUA_RS04905 | -
9-methyl-decanoyl-ACPmalonyl-[acyl-carrier-protein] C-acyltransferase (decarboxylating) | 9-methyl-decanoyl-ACP + H+ + Malonyl-[acyl-carrier protein] -> 11-methyl-3-oxo-dodecanoyl-ACP + acyl carrier protein + CO2 | cytosol | 2.3.1.41 | WUA_RS15915 and (WUA_RS15890 or WUA_RS04910) | -
11-methyl-3-oxo-dodecanoyl-ACPNADP+ oxidoreductase | 11-methyl-3-oxo-dodecanoyl-ACP + H+ + NADPH <-> 11-methyl-3-hydroxy-dodecanoyl-ACP + NADP+ | cytosol | 1.1.1.100 | WUA_RS15895 | -
11-methyl-3-hydroxy-dodecanoyl-ACP hydro-lyase | 11-methyl-3-hydroxy-dodecanoyl-ACP -> 11-methyl-trans-dodec-2-enoyl-ACP + H2O | cytosol | 4.2.1.59 | - | -
11-methyl-trans-dodec-2-enoyl-ACPNAD+ oxidoreductase (A-specific) | 11-methyl-trans-dodec-2-enoyl-ACP + H+ + NADH -> 11-methyl-dodecanoyl-ACP + NAD+ | cytosol | 1.3.1.9 | WUA_RS04905 | -
11-methyl-dodecanoyl-ACPmalonyl-[acyl-carrier-protein] C-acyltransferase (decarboxylating) | 11-methyl-dodecanoyl-ACP + H+ + Malonyl-[acyl-carrier protein] -> 13-methyl-3-oxo-tetra-decanoyl-ACP + acyl carrier protein + CO2 | cytosol | 2.3.1.41 | WUA_RS15915 and (WUA_RS04910 or WUA_RS15890) | -
13-methyl-3-oxo-tetra-decanoyl-ACPNADP+ oxidoreductase | 13-methyl-3-oxo-tetra-decanoyl-ACP + H+ + NADPH <-> 13-methyl-3-hydroxy-tetra-decanoyl-ACP + NADP+ | cytosol | 1.1.1.100 | WUA_RS15895 | -
13-methyl-3-hydroxy-tetra-decanoyl-ACP hydro-lyase | 13-methyl-3-hydroxy-tetra-decanoyl-ACP -> 13-methyl-trans-tetra-dec-2-enoyl-ACP + H2O | cytosol | 4.2.1.59 | - | -
13-methyl-trans-tetra-dec-2-enoyl-ACPNAD+ oxidoreductase (A-specific) | 13-methyl-trans-tetra-dec-2-enoyl-ACP + H+ + NADH -> 13-methyl-tetra-decanoyl-ACP + NAD+ | cytosol | 1.3.1.9 | WUA_RS04905 | -
13-methyl-tetra-decanoyl-ACPmalonyl-[acyl-carrier-protein] C-acyltransferase (decarboxylating) | 13-methyl-tetra-decanoyl-ACP + H+ + Malonyl-[acyl-carrier protein] -> 15-methyl-3-oxo-hexa-decanoyl-ACP + acyl carrier protein + CO2 | cytosol | 2.3.1.41 | WUA_RS15915 and (WUA_RS04910 or WUA_RS15890) | -
15-methyl-3-oxo-hexa-decanoyl-ACPNADP+ oxidoreductase | 15-methyl-3-oxo-hexa-decanoyl-ACP + H+ + NADPH <-> 15-methyl-3-hydroxy-hexa-decanoyl-ACP + NADP+ | cytosol | 1.1.1.100 | WUA_RS15895 | -
15-methyl-3-hydroxy-hexa-decanoyl-ACP hydro-lyase | 15-methyl-3-hydroxy-hexa-decanoyl-ACP -> 15-methyl-trans-hexa-dec-2-enoyl-ACP + H2O | cytosol | 4.2.1.59 | - | -
15-methyl-trans-hexa-dec-2-enoyl-ACPNAD+ oxidoreductase (A-specific) | 15-methyl-trans-hexa-dec-2-enoyl-ACP + H+ + NADH -> 15-methyl-hexa-decanoyl-ACP + NAD+ | cytosol | 1.3.1.9 | WUA_RS04905 | -
4-methyl-3-oxo-hexanoyl-ACPmalonyl-[acyl-carrier-protein] C-acyltransferase (decarboxylating) | 2-methylbutanoyl-ACP,2-methylbutyryl-ACP + H+ + Malonyl-[acyl-carrier protein] -> 4-methyl-3-oxo-hexanoyl-ACP + acyl carrier protein + CO2 | cytosol | 2.3.1.41 | WUA_RS15915 and (WUA_RS15890 or WUA_RS04910) | -
4-methyl-3-oxo-hexanoyl-ACPNADP+ oxidoreductase | 4-methyl-3-oxo-hexanoyl-ACP + H+ + NADPH <-> 4-methyl-3-hydroxy-hexanoyl-ACP + NADP+ | cytosol | 1.1.1.100 | WUA_RS15895 | -
4-methyl-3-hydroxy-hexanoyl-ACP hydro-lyase | 4-methyl-3-hydroxy-hexanoyl-ACP -> 4-methyl-trans-hex-2-enoyl-ACP + H2O | cytosol | 4.2.1.59 | - | -
4-methyl-trans-hex-2-enoyl-ACPNAD+ oxidoreductase (A-specific) | 4-methyl-trans-hex-2-enoyl-ACP + H+ + NADH -> 4-methyl-hexanoyl-ACP + NAD+ | cytosol | 1.3.1.9 | WUA_RS04905 | -
4-methyl-hexanoyl-ACPmalonyl-[acyl-carrier-protein] C-acyltransferase (decarboxylating) | 4-methyl-hexanoyl-ACP + H+ + Malonyl-[acyl-carrier protein] -> 6-methyl-3-oxo-octanoyl-ACP + acyl carrier protein + CO2 | cytosol | 2.3.1.41 | (WUA_RS15890 or WUA_RS04910) and WUA_RS15915 | -
6-methyl-3-oxo-octanoyl-ACPNADP+ oxidoreductase | 6-methyl-3-oxo-octanoyl-ACP + H+ + NADPH <-> 6-methyl-3-hydroxy-octanoyl-ACP + NADP+ | cytosol | 1.1.1.100 | WUA_RS15895 | -
6-methyl-3-hydroxy-octanoyl-ACP hydro-lyase | 6-methyl-3-hydroxy-octanoyl-ACP -> 6-methyl-trans-oct-2-enoyl-ACP + H2O | cytosol | 4.2.1.59 | - | -
6-methyl-trans-oct-2-enoyl-ACPNAD+ oxidoreductase (A-specific) | 6-methyl-trans-oct-2-enoyl-ACP + H+ + NADH -> 6-methyl-octanoyl-ACP + NAD+ | cytosol | 1.3.1.9 | WUA_RS04905 | -
6-methyl-octanoyl-ACPmalonyl-[acyl-carrier-protein] C-acyltransferase (decarboxylating) | 6-methyl-octanoyl-ACP + H+ + Malonyl-[acyl-carrier protein] -> 8-methyl-3-oxo-decanoyl-ACP + acyl carrier protein + CO2 | cytosol | 2.3.1.41 | WUA_RS15915 and (WUA_RS15890 or WUA_RS04910) | -
8-methyl-3-oxo-decanoyl-ACPNADP+ oxidoreductase | 8-methyl-3-oxo-decanoyl-ACP + H+ + NADPH <-> 8-methyl-3-hydroxy-decanoyl-ACP + NADP+ | cytosol | 1.1.1.100 | WUA_RS15895 | -
8-methyl-3-hydroxy-decanoyl-ACP hydro-lyase | 8-methyl-3-hydroxy-decanoyl-ACP -> 8-methyl-trans-dec-2-enoyl-ACP + H2O | cytosol | 4.2.1.59 | - | -
8-methyl-trans-dec-2-enoyl-ACPNAD+ oxidoreductase (A-specific) | 8-methyl-trans-dec-2-enoyl-ACP + H+ + NADH -> 8-methyl-decanoyl-ACP + NAD+ | cytosol | 1.3.1.9 | WUA_RS04905 | -
8-methyl-decanoyl-ACPmalonyl-[acyl-carrier-protein] C-acyltransferase (decarboxylating) | 8-methyl-decanoyl-ACP + H+ + Malonyl-[acyl-carrier protein] -> 10-methyl-3-oxo-dodecanoyl-ACP + acyl carrier protein + CO2 | cytosol | 2.3.1.41 | (WUA_RS15890 or WUA_RS04910) and WUA_RS15915 | -
10-methyl-3-oxo-dodecanoyl-ACPNADP+ oxidoreductase | 10-methyl-3-oxo-dodecanoyl-ACP + H+ + NADPH <-> 10-methyl-3-hydroxy-dodecanoyl-ACP + NADP+ | cytosol | 1.1.1.100 | WUA_RS15895 | -
10-methyl-3-hydroxy-dodecanoyl-ACP hydro-lyase | 10-methyl-3-hydroxy-dodecanoyl-ACP -> 10-methyl-trans-dodec-2-enoyl-ACP + H2O | cytosol | 4.2.1.59 | - | -
10-methyl-trans-dodec-2-enoyl-ACPNAD+ oxidoreductase (A-specific) | 10-methyl-trans-dodec-2-enoyl-ACP + H+ + NADH -> 10-methyl-dodecanoyl-ACP + NAD+ | cytosol | 1.3.1.9 | WUA_RS04905 | -
10-methyl-dodecanoyl-ACPmalonyl-[acyl-carrier-protein] C-acyltransferase (decarboxylating) | 10-methyl-dodecanoyl-ACP + H+ + Malonyl-[acyl-carrier protein] -> 12-methyl-3-oxo-tetra-decanoyl-ACP + acyl carrier protein + CO2 | cytosol | 2.3.1.41 | (WUA_RS15890 or WUA_RS04910) and WUA_RS15915 | -
12-methyl-3-oxo-tetra-decanoyl-ACPNADP+ oxidoreductase | 12-methyl-3-oxo-tetra-decanoyl-ACP + H+ + NADPH <-> 12-methyl-3-hydroxy-tetra-decanoyl-ACP + NADP+ | cytosol | 1.1.1.100 | WUA_RS15895 | -
12-methyl-3-hydroxy-tetra-decanoyl-ACP hydro-lyase | 12-methyl-3-hydroxy-tetra-decanoyl-ACP -> 12-methyl-trans-tetra-dec-2-enoyl-ACP + H2O | cytosol | 4.2.1.59 | - | -
12-methyl-trans-tetra-dec-2-enoyl-ACPNAD+ oxidoreductase (A-specific) | 12-methyl-trans-tetra-dec-2-enoyl-ACP + H+ + NADH -> 12-methyl-tetra-decanoyl-ACP + NAD+ | cytosol | 1.3.1.9 | WUA_RS04905 | -
12-methyl-tetra-decanoyl-ACPmalonyl-[acyl-carrier-protein] C-acyltransferase (decarboxylating) | 12-methyl-tetra-decanoyl-ACP + H+ + Malonyl-[acyl-carrier protein] -> 14-methyl-3-oxo-hexa-decanoyl-ACP + acyl carrier protein + CO2 | cytosol | 2.3.1.41 | (WUA_RS15890 or WUA_RS04910) and WUA_RS15915 | -
14-methyl-3-oxo-hexa-decanoyl-ACPNADP+ oxidoreductase | 14-methyl-3-oxo-hexa-decanoyl-ACP + H+ + NADPH <-> 14-methyl-3-hydroxy-hexa-decanoyl-ACP + NADP+ | cytosol | 1.1.1.100 | WUA_RS15895 | -
14-methyl-3-hydroxy-hexa-decanoyl-ACP hydro-lyase | 14-methyl-3-hydroxy-hexa-decanoyl-ACP -> 14-methyl-trans-hexa-dec-2-enoyl-ACP + H2O | cytosol | 4.2.1.59 | - | -
14-methyl-trans-hexa-dec-2-enoyl-ACPNAD+ oxidoreductase (A-specific) | 14-methyl-trans-hexa-dec-2-enoyl-ACP + H+ + NADH -> 14-methyl-hexa-decanoyl-ACP + NAD+ | cytosol | 1.3.1.9 | WUA_RS04905 | -
10-methyl-trans-undec-2-enoyl-ACPNAD+ oxidoreductase (A-specific) | 10-methyl-trans-undec-2-enoyl-ACP + H+ + NADH -> 10-methyl-undecanoyl-ACP + NAD+ | cytosol | 1.3.1.9 | WUA_RS04905 | -
10-methyl-undecanoyl-ACPmalonyl-[acyl-carrier-protein] C-acyltransferase (decarboxylating) | 10-methyl-undecanoyl-ACP + H+ + Malonyl-[acyl-carrier protein] -> 12-methyl-3-oxo-tridecanoyl-ACP + acyl carrier protein + CO2 | cytosol | 2.3.1.41 | WUA_RS15915 and (WUA_RS04910 or WUA_RS15890) | -
12-methyl-3-oxo-tridecanoyl-ACPNADP+ oxidoreductase | 12-methyl-3-oxo-tridecanoyl-ACP + H+ + NADPH <-> 12-methyl-3-hydroxy-tridecanoyl-ACP + NADP+ | cytosol | 1.1.1.100 | WUA_RS15895 | -
12-methyl-trans-tridec-2-enoyl-ACPNAD+ oxidoreductase (A-specific) | 12-methyl-trans-tridec-2-enoyl-ACP + H+ + NADH -> 12-methyl-tridecanoyl-ACP + NAD+ | cytosol | 1.3.1.9 | WUA_RS04905 | -
12-methyl-tridecanoyl-ACPmalonyl-[acyl-carrier-protein] C-acyltransferase (decarboxylating) | 12-methyl-tridecanoyl-ACP + H+ + Malonyl-[acyl-carrier protein] -> 14-methyl-3-oxo-pentadecanoyl-ACP + acyl carrier protein + CO2 | cytosol | 2.3.1.41 | WUA_RS15915 and (WUA_RS04910 or WUA_RS15890) | -
14-methyl-3-oxo-pentadecanoyl-ACPNADP+ oxidoreductase | 14-methyl-3-oxo-pentadecanoyl-ACP + H+ + NADPH <-> 14-methyl-3-hydroxy-pentadecanoyl-ACP + NADP+ | cytosol | 1.1.1.100 | WUA_RS15895 | -
14-methyl-trans-pentadec-2-enoyl-ACPNAD+ oxidoreductase (A-specific) | 14-methyl-trans-pentadec-2-enoyl-ACP + H+ + NADH -> 14-methyl-pentadecanoyl-ACP + NAD+ | cytosol | 1.3.1.9 | WUA_RS04905 | -
4-methyl-trans-pent-2-enoyl-ACPNAD+ oxidoreductase (A-specific) | 4-methyl-trans-pent-2-enoyl-ACP + H+ + NADH -> 4-methyl-pentanoyl-ACP + NAD+ | cytosol | 1.3.1.9 | WUA_RS04905 | -
4-methyl-pentanoyl-ACPmalonyl-[acyl-carrier-protein] C-acyltransferase (decarboxylating) | 4-methyl-pentanoyl-ACP + H+ + Malonyl-[acyl-carrier protein] -> 6-methyl-3-oxo-heptanoyl-ACP + acyl carrier protein + CO2 | cytosol | 2.3.1.41 | (WUA_RS15890 or WUA_RS04910) and WUA_RS15915 | -
6-methyl-3-oxo-heptanoyl-ACPNADP+ oxidoreductase | 6-methyl-3-oxo-heptanoyl-ACP + H+ + NADPH <-> 6-methyl-3-hydroxy-heptanoyl-ACP + NADP+ | cytosol | 1.1.1.100 | WUA_RS15895 | -
6-methyl-trans-hept-2-enoyl-ACPNAD+ oxidoreductase (A-specific) | 6-methyl-trans-hept-2-enoyl-ACP + H+ + NADH -> 6-methyl-heptanoyl-ACP + NAD+ | cytosol | 1.3.1.9 | WUA_RS04905 | -
6-methyl-heptanoyl-ACPmalonyl-[acyl-carrier-protein] C-acyltransferase (decarboxylating) | 6-methyl-heptanoyl-ACP + H+ + Malonyl-[acyl-carrier protein] -> 8-methyl-3-oxo-nonanoyl-ACP + acyl carrier protein + CO2 | cytosol | 2.3.1.41 | WUA_RS15915 and (WUA_RS04910 or WUA_RS15890) | -
8-methyl-3-oxo-nonanoyl-ACPNADP+ oxidoreductase | 8-methyl-3-oxo-nonanoyl-ACP + H+ + NADPH <-> 8-methyl-3-hydroxy-nonanoyl-ACP + NADP+ | cytosol | 1.1.1.100 | WUA_RS15895 | -
8-methyl-trans-non-2-enoyl-ACPNAD+ oxidoreductase (A-specific) | 8-methyl-trans-non-2-enoyl-ACP + H+ + NADH -> 8-methyl-nonanoyl-ACP + NAD+ | cytosol | 1.3.1.9 | WUA_RS04905 | -
8-methyl-nonanoyl-ACPmalonyl-[acyl-carrier-protein] C-acyltransferase (decarboxylating) | 8-methyl-nonanoyl-ACP + H+ + Malonyl-[acyl-carrier protein] -> 10-methyl-3-oxo-undecanoyl-ACP + acyl carrier protein + CO2 | cytosol | 2.3.1.41 | WUA_RS15915 and (WUA_RS04910 or WUA_RS15890) | -
10-methyl-3-oxo-undecanoyl-ACPNADP+ oxidoreductase | 10-methyl-3-oxo-undecanoyl-ACP + H+ + NADPH <-> 10-methyl-3-hydroxy-undecanoyl-ACP + NADP+ | cytosol | 1.1.1.100 | WUA_RS15895 | -
Fatty-Acid- Coenzyme A Ligase (Tetradecanoate) | ATP + CoA + tetradecanoate (n-C14:0) -> AMP + Diphosphate + Tetradecanoyl-CoA (n-C14:0CoA) | cytosol | 6.2.1.3 | WUA_RS05470 | -
C160 Fatty Acid Activation | ATP + CoA + Hexadecanoate (n-C16:0) -> AMP + Palmitoyl-CoA (n-C16:0CoA) + Diphosphate | cytosol | 6.2.1.3 | WUA_RS05470 | -
Fatty-Acid- Coenzyme A Ligase (Hexadecenoate) | ATP + CoA + Hexadecenoate (n-C16:1) <-> AMP + Hexadecenoyl-CoA (n-C16:1CoA) + Diphosphate | cytosol | - | WUA_RS05470 | -
C180 Fatty Acid Activation | ATP + CoA + octadecanoate (n-C18:0) -> AMP + Diphosphate + Stearoyl-CoA (n-C18:0CoA) | cytosol | 6.2.1.3 | WUA_RS05470 | -
C181 Fatty Acid Activation | ATP + CoA + octadecenoate (n-C18:1) -> AMP + Octadecenoyl-CoA (n-C18:1CoA) + Diphosphate | cytosol | 6.2.1.3 | WUA_RS05470 | -
fatty-acid--CoA ligase (ANTEISO15) | ATP + CoA + Fatty acid (Anteiso-C15:0) <-> fa4coa,Anteiso-C15:0 CoA Anteisopentadecanoyl-CoA + AMP + Diphosphate | cytosol | 6.2.1.3 | WUA_RS05470 | -
fatty-acid--CoA ligase (ANTEISO17) | ATP + CoA + Fatty acid (Anteiso-C17:0) <-> fa12coa,Anteiso-C17:0 CoA Anteisoheptadecanoyl-CoA + AMP + Diphosphate | cytosol | 6.2.1.3 | WUA_RS05470 | -
fatty-acid--CoA ligase (ISO14) | ATP + CoA + Fatty acid (Iso-C14:0) <-> AMP + fa1coa,Iso-C14:0 CoA Isotetradecanoyl-CoA + Diphosphate | cytosol | 6.2.1.3 | WUA_RS05470 | -
fatty-acid--CoA ligase (ISO15) | ATP + CoA + Fatty acid (Iso-C15:0) <-> AMP + fa3coa,Iso-C15:0 CoA Isopentadecanoyl-CoA + Diphosphate | cytosol | 6.2.1.3 | WUA_RS05470 | -
fatty-acid--CoA ligase (ISO16) | ATP + CoA + Fatty acid (iso-C16:0) <-> AMP + fa6coa,Iso-C16:0 CoA Isohexadecanoyl-CoA + Diphosphate | cytosol | 6.2.1.3 | WUA_RS05470 | -
fatty-acid--CoA ligase (ISO17) | ATP + CoA + Fatty acid (Iso-C17:0) <-> AMP + fa11coa, Iso-C17:0 CoA Isoheptadecanoyl-CoA + Diphosphate | cytosol | 6.2.1.3 | WUA_RS05470 | -
beta-ketoacyl-ACP synthase | Acetyl-ACP + H+ + Malonyl-[acyl-carrier protein] -> acyl carrier protein + Acetoacetyl-ACP + CO2 | cytosol | 2.3.1.41 | (WUA_RS04910 or WUA_RS15890) and WUA_RS15915 | -
3-oxoacyl-[acyl-carrier-protein] reductase (n-C4:0) | Acetoacetyl-ACP + H+ + NADPH <-> (3R)-3-Hydroxyacyl-[acyl-carrier protein] + NADP+ | cytosol | 1.1.1.100 | WUA_RS15895 | -
3-hydroxyacyl-[acyl-carrier-protein] dehydratase (n-C4:0) | (3R)-3-Hydroxyacyl-[acyl-carrier protein] -> But-2-enoyl-[acyl-carrier protein] + H2O | cytosol | 4.2.1.59 | - | -
enoyl-[acyl-carrier-protein] reductase (NADH) (n-C4:0) | But-2-enoyl-[acyl-carrier protein] + H+ + NADH -> Butyryl-ACP (n-C4:0ACP) + NAD+ | cytosol | 1.3.1.9 | WUA_RS04905 | -
3-oxoacyl-[acyl-carrier-protein] synthase (n-C6:0) | Butyryl-ACP (n-C4:0ACP) + H+ + Malonyl-[acyl-carrier protein] -> 3-Oxohexanoyl-[acyl-carrier protein] + acyl carrier protein + CO2 | cytosol | 2.3.1.41 | (WUA_RS04910 or WUA_RS15890) and WUA_RS15915 | -
3-oxoacyl-[acyl-carrier-protein] reductase (n-C6:0) | 3-Oxohexanoyl-[acyl-carrier protein] + H+ + NADPH <-> (R)-3-Hydroxyhexanoyl-[acyl-carrier protein] + NADP+ | cytosol | 1.1.1.100 | WUA_RS15895 | -
3-hydroxyacyl-[acyl-carrier-protein] dehydratase (n-C6:0) | (R)-3-Hydroxyhexanoyl-[acyl-carrier protein] -> H2O + trans-Hex-2-enoyl-[acyl-carrier protein] | cytosol | 4.2.1.59 | - | -
enoyl-[acyl-carrier-protein] reductase (NADH) (n-C6:0) | H+ + NADH + trans-Hex-2-enoyl-[acyl-carrier protein] -> Hexanoyl-ACP (n-C6:0ACP) + NAD+ | cytosol | 1.3.1.9 | WUA_RS04905 | -
3-oxoacyl-[acyl-carrier-protein] synthase (n-C8:0) | H+ + Hexanoyl-ACP (n-C6:0ACP) + Malonyl-[acyl-carrier protein] -> 3-Oxooctanoyl-[acyl-carrier protein] + acyl carrier protein + CO2 | cytosol | 2.3.1.41 | WUA_RS15915 and (WUA_RS15890 or WUA_RS04910) | -
3-oxoacyl-[acyl-carrier-protein] reductase (n-C8:0) | 3-Oxooctanoyl-[acyl-carrier protein] + H+ + NADPH <-> (R)-3-Hydroxyoctanoyl-[acyl-carrier protein] + NADP+ | cytosol | 1.1.1.100 | WUA_RS15895 | -
3-hydroxyacyl-[acyl-carrier-protein] dehydratase (n-C8:0) | (R)-3-Hydroxyoctanoyl-[acyl-carrier protein] -> H2O + trans-Oct-2-enoyl-[acyl-carrier protein] | cytosol | 4.2.1.59 | - | -
enoyl-[acyl-carrier-protein] reductase (NADH) (n-C8:0) | H+ + NADH + trans-Oct-2-enoyl-[acyl-carrier protein] -> NAD+ + Octanoyl-ACP (n-C8:0ACP) | cytosol | 1.3.1.9 | WUA_RS04905 | -
3-oxoacyl-[acyl-carrier-protein] synthase (n-C10:0) | H+ + Malonyl-[acyl-carrier protein] + Octanoyl-ACP (n-C8:0ACP) -> 3-Oxodecanoyl-[acyl-carrier protein] + acyl carrier protein + CO2 | cytosol | 2.3.1.41 | (WUA_RS15890 or WUA_RS04910) and WUA_RS15915 | -
3-oxoacyl-[acyl-carrier-protein] reductase (n-C10:0) | 3-Oxodecanoyl-[acyl-carrier protein] + H+ + NADPH <-> (R)-3-Hydroxydecanoyl-[acyl-carrier protein] + NADP+ | cytosol | 1.1.1.100 | WUA_RS15895 | -
3-hydroxyacyl-[acyl-carrier-protein] dehydratase (n-C10:0) | (R)-3-Hydroxydecanoyl-[acyl-carrier protein] -> H2O + trans-Dec-2-enoyl-[acyl-carrier protein] | cytosol | 4.2.1.59 | - | -
enoyl-[acyl-carrier-protein] reductase (NADH) (n-C10:0) | H+ + NADH + trans-Dec-2-enoyl-[acyl-carrier protein] -> Decanoyl-ACP (n-C10:0ACP) + NAD+ | cytosol | 1.3.1.9 | WUA_RS04905 | -
3-oxoacyl-[acyl-carrier-protein] synthase (n-C12:0) | Decanoyl-ACP (n-C10:0ACP) + H+ + Malonyl-[acyl-carrier protein] -> 3-Oxododecanoyl-[acyl-carrier protein] + acyl carrier protein + CO2 | cytosol | 2.3.1.41 | (WUA_RS04910 or WUA_RS15890) and WUA_RS15915 | -
3-oxoacyl-[acyl-carrier-protein] reductase (n-C12:0) | 3-Oxododecanoyl-[acyl-carrier protein] + H+ + NADPH <-> (R)-3-Hydroxydodecanoyl-[acyl-carrier protein] + NADP+ | cytosol | 1.1.1.100 | WUA_RS15895 | -
3-hydroxyacyl-[acyl-carrier-protein] dehydratase (n-C12:0) | (R)-3-Hydroxydodecanoyl-[acyl-carrier protein] -> H2O + trans-Dodec-2-enoyl-[acyl-carrier protein] | cytosol | 4.2.1.59 | - | -
enoyl-[acyl-carrier-protein] reductase (NADH) (n-C12:0) | H+ + NADH + trans-Dodec-2-enoyl-[acyl-carrier protein] -> Dodecanoyl-ACP (n-C12:0ACP) + NAD+ | cytosol | 1.3.1.9 | WUA_RS04905 | -
3-oxoacyl-[acyl-carrier-protein] synthase (n-C14:0) | Dodecanoyl-ACP (n-C12:0ACP) + H+ + Malonyl-[acyl-carrier protein] -> 3-Oxotetradecanoyl-[acyl-carrier protein] + acyl carrier protein + CO2 | cytosol | 2.3.1.41 | WUA_RS15915 and (WUA_RS15890 or WUA_RS04910) | -
3-oxoacyl-[acyl-carrier-protein] reductase (n-C14:0) | 3-Oxotetradecanoyl-[acyl-carrier protein] + H+ + NADPH <-> (R)-3-Hydroxytetradecanoyl-[acyl-carrier protein] + NADP+ | cytosol | 1.1.1.100 | WUA_RS15895 | -
3-hydroxyacyl-[acyl-carrier-protein] dehydratase (n-C14:0) | (R)-3-Hydroxytetradecanoyl-[acyl-carrier protein] -> H2O + trans-Tetradec-2-enoyl-[acyl-carrier protein] | cytosol | 4.2.1.59 | - | -
enoyl-[acyl-carrier-protein] reductase (NADH) (n-C14:0) | H+ + NADH + trans-Tetradec-2-enoyl-[acyl-carrier protein] -> Myristoyl-ACP (n-C14:0ACP) + NAD+ | cytosol | 1.3.1.9 | WUA_RS04905 | -
3-oxoacyl-[acyl-carrier-protein] synthase (n-C16:0) | H+ + Malonyl-[acyl-carrier protein] + Myristoyl-ACP (n-C14:0ACP) -> 3-Oxohexadecanoyl-[acyl-carrier protein] + acyl carrier protein + CO2 | cytosol | 2.3.1.41 | WUA_RS15915 and (WUA_RS04910 or WUA_RS15890) | -
3-oxoacyl-[acyl-carrier-protein] reductase (n-C16:0) | 3-Oxohexadecanoyl-[acyl-carrier protein] + H+ + NADPH <-> R-3-hydroxypalmitoyl-[acyl-carrier protein] + NADP+ | cytosol | 1.1.1.100 | WUA_RS15895 | -
3-hydroxyacyl-[acyl-carrier-protein] dehydratase (n-C16:0) | R-3-hydroxypalmitoyl-[acyl-carrier protein] -> H2O + trans-Hexadec-2-enoyl-[acyl-carrier protein] | cytosol | 4.2.1.59 | - | -
enoyl-[acyl-carrier-protein] reductase (NADH) (n-C16:0) | H+ + NADH + trans-Hexadec-2-enoyl-[acyl-carrier protein] -> NAD+ + Palmitoyl-ACP (n-C16:0ACP) | cytosol | 1.3.1.9 | WUA_RS04905 | -
3-oxoacyl-[acyl-carrier-protein] synthase (n-C18:0) | H+ + Malonyl-[acyl-carrier protein] + Palmitoyl-ACP (n-C16:0ACP) -> 3-Oxooctadecanoyl-[acyl-carrier protein] + acyl carrier protein + CO2 | cytosol | 2.3.1.41 | (WUA_RS04910 or WUA_RS15890) and WUA_RS15915 | -
3-oxoacyl-[acyl-carrier-protein] reductase (n-C18:0) | 3-Oxooctadecanoyl-[acyl-carrier protein] + H+ + NADPH <-> (R)-3-Hydroxyoctadecanoyl-[acyl-carrier protein] + NADP+ | cytosol | 1.1.1.100 | WUA_RS15895 | -
3-hydroxyacyl-[acyl-carrier-protein] dehydratase (n-C18:0) | (R)-3-Hydroxyoctadecanoyl-[acyl-carrier protein] -> H2O + trans-octadec-2-enoyl-[acyl-carrier protein] | cytosol | 4.2.1.59 | - | -
enoyl-[acyl-carrier-protein] reductase (NADH) (n-C18:0) | H+ + NADH + trans-octadec-2-enoyl-[acyl-carrier protein] -> NAD+ + Octadecanoyl-ACP (n-C18:0ACP) | cytosol | 1.3.1.9 | WUA_RS04905 | -

Subsystem: Fatty acid synthesis